SRR9275470.asm1 (Gibbons-Lab/2021_microbiome_course_data): Nucleotide Metabolism
Organism: an organism or community that the file does not name
12 reactions and 13 genes.
The model file names no subsystems; reactions are grouped by the subsystem or pathway that their identifiers have in BiGG, VMH, KEGG or MetaCyc, so a group may be only a fragment of its pathway.

reaction | equation | compartment | EC | gene rule | PMID
ADK2: Adenylate kinase (Inorganic triphosphate) | AMP + Inorganic triphosphate <-> ADP + Diphosphate | cytosol | 2.7.4.3 | k141_117_2 | -
ADK2_1: Adenylate kinase (Inorganic triphosphate) | AMP + Inorganic triphosphate <-> ADP + Diphosphate | cytosol | - | k141_117_2 | -
AIRC4: NCAIR synthetase and NCAIR mutase | 5-amino-1-(5-phospho-D-ribosyl)imidazole + ATP + Bicarbonate -> 5-amino-1-(5-phospho-D-ribosyl)imidazole-4-carboxylate + ADP + H+ + Phosphate | cytosol | - | k141_42_150 and k141_42_151 | -
ASPCT_2: Aspartate carbamoyltransferase | L-Aspartate + Carbamoyl phosphate -> N-Carbamoyl-L-aspartate + H+ + Phosphate | cytosol | - | k141_64_184 | -
ATPX5P: ATP pyridoxal 5'-phosphotransferase | ATP + Pyridoxamine -> ADP + Pyridoxamine 5'-phosphate + H+ | cytosol | - | k141_124_78 | -
CTPS1: CTP synthase  NH3 | ATP + Ammonium + UTP -> ADP + CTP + 2 H+ + Phosphate | cytosol | 6.3.4.2 | k141_97_30 | -
DHORD6: Dihydoorotic acid dehydrogenase NAD | (S)-Dihydroorotate + Nicotinamide adenine dinucleotide -> H+ + Nicotinamide adenine dinucleotide - reduced + Orotate | cytosol | - | k141_64_179 and k141_64_180 | -
GLUTRS_3: Glutamyl-tRNA synthetase | ATP + L-Glutamate + TRNA (Glu) -> AMP + L-Glutamyl-tRNA(Glu) + Diphosphate | cytosol | - | k141_98_4 | -
MCSNAH: 5-Methylcytosine aminohydrolase | 5-Methylcytosine + H2O + H+ -> Ammonium + Thymine | cytosol | 3.5.4.1 | k141_29_26 or k141_77_10 | -
NADKd: NAD kinase dTTP | DTTP + Nicotinamide adenine dinucleotide <-> DTDP + Nicotinamide adenine dinucleotide phosphate + H+ | cytosol | - | k141_42_65 | -
PUNP5_1: Purine-nucleoside phosphorylase (Inosine) | Inosine + Phosphate <-> Hypoxanthine + Alpha-D-Ribose 1-phosphate | cytosol | - | - | -
UUPP: ITP cytidine 5'-phosphotransferase | Cytidine + ITP -> CMP + IDP + H+ | cytosol | - | k141_64_102 | -

Genes: k141_117_2, k141_42_150, k141_42_151, k141_64_184, k141_124_78, k141_97_30, k141_64_179, k141_64_180, k141_98_4, k141_29_26, k141_77_10, k141_42_65, k141_64_102